UTI89 (PaulineGHG/aucomana): lipoprotein posttranslational modification
Organism: an organism or community that the file does not name
4 reactions and 4 genes.

1. phosphatidylglycerol-prolipoprotein diacylglyceryl transferase (RXN0-20)
   an L-1-phosphatidyl-sn-glycerol + a [prolipoprotein]-L-cysteine → sn-glycerol 1-phosphate + H+ + a [prolipoprotein]-S-1,2-diacyl-sn-glyceryl-L-cysteine  (cytosol)
   Genes: UTI89_C3230

2. lipoprotein signal peptidase (RXN-17362)
   a [prolipoprotein]-S-1,2-diacyl-sn-glyceryl-L-cysteine + H2O → an (S-diacyl-sn-glyceryl)-L-cysteinyl-[apolipoprotein] + a lipoprotein signal peptide  (cytosol)
   Genes: UTI89_C0029

3. apolipoprotein N-acyltransferase (RXN-17363)
   an (S-diacyl-sn-glyceryl)-L-cysteinyl-[apolipoprotein] + a phosphoglyceride → an N-acyl-(S-diacyl-sn-glyceryl)-L-cysteinyl-[lipoprotein] + a 1-lyso-phospholipid + H+  (cytosol)
   Genes: UTI89_C0655

4. protease IV, a signal peptide peptidase (RXN0-3201)
   a lipoprotein signal peptide + H2O → a peptide  (cytosol)
   Genes: UTI89_C1962

Genes: UTI89_C0029, UTI89_C0655, UTI89_C3230, UTI89_C1962